One subsystem of 2751_or_mb1_mdr_rdr_dp_mb2_lib_bz_fix (JorgeAEP/JorgeEspejel_MasterThesis), a genome-scale metabolic model of an organism or community that the file does not name: 13 reactions and 9 genes.
The model file names no subsystems; reactions are grouped by the subsystem or pathway that their identifiers have in BiGG, VMH, KEGG or MetaCyc, so a group may be only a fragment of its pathway.

- AMP + Inorganic triphosphate ⇌ ADP + Diphosphate in the cytosol. Adenylate kinase (Inorganic triphosphate) (EC 2.7.4.3), encoded by MPMADM_00346. MetaNetX MNXR95451.
- CMP + H2O + H+ → Ammonium + UMP in the cytosol. CMP deaminase (EC 3.5.4.12), encoded by MPMADM_01217. MetaNetX MNXR96803.
- ATP + Ammonium + UTP → ADP + CTP + 2 H+ + Phosphate in the cytosol. CTP synthase  NH3 (EC 6.3.4.2), encoded by MPMADM_00608. Rhea 16597, 16598; KEGG R00571; MetaNetX MNXR96944.
- ATP + Deoxyadenosine → ADP + DAMP + H+ in the cytosol. Deoxyadenosine kinase, encoded by MPMADM_00484.
- ATP + Deoxyuridine → ADP + DUMP + H+ in the cytosol. Deoxyuridine kinase (ATP:Deoxyuridine), encoded by MPMADM_03818.
- Deoxyuridine + Phosphate ⇌ 2-Deoxy-D-ribose 1-phosphate + Uracil in the cytosol. Deoxyuridine phosphorylase, encoded by MPMADM_02929.
- 5-Methylcytosine + H2O + H+ → Ammonium + Thymine in the cytosol. 5-Methylcytosine aminohydrolase (EC 3.5.4.1), encoded by MPMADM_00480. Rhea 30759, 30760; KEGG R01411; MetaNetX MNXR101425.
- DTTP + NAD+ ⇌ DTDP + NADP+ + H+ in the cytosol. NAD kinase dTTP, encoded by MPMADM_00993.
- H2O + XTP → Diphosphate + Xanthosine 5'-phosphate + H+ in the cytosol. Nucleoside triphosphate pyrophosphorylase (xtp), encoded by MPMADM_01090.
- H2O + ITP → IMP + Diphosphate + H+ in the cytosol. Nucleoside triphosphate pyrophosphorylase (itp), encoded by MPMADM_01090.
- Cytidine + Phosphate ⇌ Cytosine + Alpha-D-Ribose 1-phosphate in the cytosol. Pyrimidine-nucleoside phosphorylase (cytosine), encoded by MPMADM_02929.
- Phosphate + Uridine → Alpha-D-Ribose 1-phosphate + Uracil in the cytosol. Pyrimidine-nucleoside phosphorylase (uracil), encoded by MPMADM_02929.
- ATP + Thymidine → ADP + DTMP + H+ in the cytosol. Thymidine kinase (ATP:thymidine), encoded by MPMADM_03818.

Genes: MPMADM_00346, MPMADM_01217, MPMADM_00608, MPMADM_00484, MPMADM_03818, MPMADM_02929, MPMADM_00480, MPMADM_00993, MPMADM_01090

Subsystem: Nucleotide Metabolism